Pathway: Chloroalkane and chloroalkene degradation - Streptococcus agalactiae 138spar
KEGG pathway sagc00625
Organism: Streptococcus agalactiae 138spar (Prokaryotes > Bacteria > Bacilli > Streptococcus)
The steps and any description are KEGG's general ones. This genome's genes are matched to them by orthology.
Class: Metabolism > Xenobiotics biodegradation and metabolism

Reactions:
trans-3-Chloro-2-propene-1-ol => trans-3-Chloroallyl aldehyde. trans-3-Chloro-2-propene-1-ol + NAD+ <=> trans-3-Chloroallyl aldehyde + NADH + H+ (R05233, EC 1.1.1.1). Catalysed by acetaldehyde dehydrogenase / alcohol dehydrogenase: DN94_01260.
cis-3-Chloro-2-propene-1-ol => cis-3-Chloroallyl aldehyde. cis-3-Chloro-2-propene-1-ol + NAD+ <=> cis-3-Chloroallyl aldehyde + NADH + H+ (R05234, EC 1.1.1.1). Catalysed by acetaldehyde dehydrogenase / alcohol dehydrogenase: DN94_01260.
